One subsystem of GCF_009876375.1 (pascalaldo/bigg_models_data), a genome-scale metabolic model of an organism or community that the file does not name: 29 reactions and 6 genes.
The model file names no subsystems; reactions are grouped by the subsystem or pathway that their identifiers have in BiGG, VMH, KEGG or MetaCyc, so a group may be only a fragment of its pathway.

1. Aminopeptidase
   Gly asn L + H2O ⇌ L-Asparagine + Glycine  (cytosol)
   Genes: CLOINNGCF_009876375_06390

2. Aminopeptidase
   Gly asp L + H2O ⇌ L-Aspartate + Glycine  (cytosol)
   Genes: CLOINNGCF_009876375_06390

3. Aminopeptidase
   Ala L asp L + H2O ⇌ L-Alanine + L-Aspartate  (cytosol)
   Genes: CLOINNGCF_009876375_06390

4. L-alanine dehydrogenase, EC 1.4.1.1
   L-Alanine + H2O + NAD+ → H+ + NADH + Ammonium + Pyruvate  (cytosol)
   Genes: CLOINNGCF_009876375_05655

5. Aminopeptidase
   Ala-Gln + H2O ⇌ L-Alanine + L-Glutamine  (cytosol)
   Genes: CLOINNGCF_009876375_06390

6. Aminopeptidase
   H2O + H+ + Met L ala L C8H16N2O3S ⇌ L-Alanine + L-Methionine  (cytosol)
   Genes: CLOINNGCF_009876375_06390

7. Aminopeptidase
   Ala-L-Thr-L + H2O ⇌ L-Alanine + L-Threonine  (cytosol)
   Genes: CLOINNGCF_009876375_06390

8. Aminopeptidase
   L-alanylglycine + H2O ⇌ L-Alanine + Glycine  (cytosol)
   Genes: CLOINNGCF_009876375_06390

9. Aminopeptidase
   Ala L glu L + H2O ⇌ L-Alanine + L-Glutamate  (cytosol)
   Genes: CLOINNGCF_009876375_06390

10. Aminopeptidase
   Ala-Leu + H2O ⇌ L-Alanine + L-Leucine  (cytosol)
   Genes: CLOINNGCF_009876375_06390

11. Aminopeptidase
   Ala-His + H2O ⇌ L-Alanine + L-Histidine  (cytosol)
   Genes: CLOINNGCF_009876375_06390

12. Gly-Leu aminopeptidase
   Gly-Leu + H2O ⇌ Glycine + L-Leucine + H+  (cytosol)
   Genes: CLOINNGCF_009876375_06390

13. Aminopeptidase
   Gly-Gln + H2O ⇌ L-Glutamine + Glycine  (cytosol)
   Genes: CLOINNGCF_009876375_06390

14. Carbamoyl-phosphate synthase (glutamine-hydrolysing)
   2 ATP + L-Glutamine + H2O + Bicarbonate → 2 ADP + Carbamoyl phosphate + L-Glutamate + 2 H+ + Phosphate  (cytosol)
   Genes: CLOINNGCF_009876375_22020 and CLOINNGCF_009876375_22055

15. Aminopeptidase
   Gly glu L + H2O ⇌ L-Glutamate + Glycine  (cytosol)
   Genes: CLOINNGCF_009876375_06390

16. Ornithine transacetylase, EC 2.3.1.35
   N2-Acetyl-L-ornithine + L-Glutamate ⇌ N-Acetyl-L-glutamate + Ornithine  (cytosol)
   Genes: CLOINNGCF_009876375_21695

17. Aminopeptidase
   Gly-Met + H2O ⇌ Glycine + L-Methionine  (cytosol)
   Genes: CLOINNGCF_009876375_06390

18. Gly-Cys aminopeptidase
   Gly-Cys + H2O ⇌ L-Cysteine + Glycine + H+  (cytosol)
   Genes: CLOINNGCF_009876375_06390

19. Gly-Phe aminopeptidase
   Gly-Phe + H2O ⇌ Glycine + L-Phenylalanine + H+  (cytosol)
   Genes: CLOINNGCF_009876375_06390

20. Gly-Try aminopeptidase
   Gly-Tyr + H2O ⇌ Glycine + L-Tyrosine + H+  (cytosol)
   Genes: CLOINNGCF_009876375_06390

21. Pyridoxal-5-phosphate synthase
   Glyceraldehyde 3-phosphate + L-Glutamine + D-Ribulose 5-phosphate → L-Glutamate + 3 H2O + H+ + Phosphate + Pyridoxal 5'-phosphate  (cytosol)

22. Phospho-threonine phosphatase
   H2O + L-Threonine O-3-phosphate ⇌ Phosphate + L-Threonine  (cytosol)
   Genes: CLOINNGCF_009876375_10920

23. L-Aspartate 2-oxoglutarate aminotransferase
   L-Arogenate + Oxaloacetate ⇌ L-Aspartate + Prephenate + H+  (cytosol)

24. Aminopeptidase
   Gly pro L C7H12N2O3 + H2O → Glycine + H+ + L-Proline  (cytosol)
   Genes: CLOINNGCF_009876375_06390

25. Aminopeptidase
   H2O + Proline-histidine-glutamine tripeptide → L-Glutamate + L-Histidine + L-Proline  (cytosol)
   Genes: CLOINNGCF_009876375_06390

26. Aminopeptidase
   H2O + Lysine-glutamine-glycine tripeptide → L-Glutamate + Glycine + L-Lysine  (cytosol)
   Genes: CLOINNGCF_009876375_06390

27. Aminopeptidase
   Glycine-glycine-glutamine tripeptide + H2O → L-Glutamine + 2 Glycine  (cytosol)
   Genes: CLOINNGCF_009876375_06390

28. Aminopeptidase
   H2O + Serine-glutamine-glycine tripeptide → L-Glutamate + Glycine + L-Serine  (cytosol)
   Genes: CLOINNGCF_009876375_06390

29. Shikimate kinase
   ATP + Shikimate → ADP + Shikimate 5-phosphate + H+  (cytosol)

Genes: CLOINNGCF_009876375_05655, CLOINNGCF_009876375_06390, CLOINNGCF_009876375_22020, CLOINNGCF_009876375_22055, CLOINNGCF_009876375_21695, CLOINNGCF_009876375_10920

Subsystem: Amino Acid Metabolism